# Carbon metabolism - Streptantibioticus cattleyicolor NRRL 8057 = DSM 46488
KEGG pathway scy01200
Organism: Streptantibioticus cattleyicolor NRRL 8057 = DSM 46488 (Prokaryotes > Bacteria > Actinomycetota > Streptantibioticus)
The steps and any description are KEGG's general ones. This genome's genes are matched to them by orthology.
Class: Pathway map

Pentose phosphate pathway (Pentose phosphate cycle) (module M00004, complete in this genome)
1. beta-D-Glucose 6-phosphate => D-Glucono-1,5-lactone 6-phosphate. beta-D-Glucose 6-phosphate + NADP+ <=> D-Glucono-1,5-lactone 6-phosphate + NADPH + H+ (R02736, EC 1.1.1.363, 1.1.1.49). Catalysed by glucose-6-phosphate 1-dehydrogenase: SCATT_10940. Alternatively: beta-D-Glucose 6-phosphate + NAD+ <=> D-Glucono-1,5-lactone 6-phosphate + NADH + H+ (R10907, EC 1.1.1.363). Catalysed by glucose-6-phosphate 1-dehydrogenase: SCATT_10940.
2. D-Glucono-1,5-lactone 6-phosphate => 6-Phospho-D-gluconate. D-Glucono-1,5-lactone 6-phosphate + H2O <=> 6-Phospho-D-gluconate (R02035, EC 3.1.1.31). Catalysed by 6-phosphogluconolactonase: SCATT_10960.
3. 6-Phospho-D-gluconate => D-Ribulose 5-phosphate. 6-Phospho-D-gluconate + NADP+ <=> D-Ribulose 5-phosphate + CO2 + NADPH + H+ (R01528, EC 1.1.1.44). Catalysed by 6-phosphogluconate dehydrogenase: SCATT_31080. Alternatively: 6-Phospho-D-gluconate + NAD+ <=> D-Ribulose 5-phosphate + CO2 + NADH + H+ (R10221, EC 1.1.1.343). Catalysed by 6-phosphogluconate dehydrogenase: SCATT_31080.
4. D-Ribulose 5-phosphate <=> D-Xylulose 5-phosphate (R01529, EC 5.1.3.1). Catalysed by ribulose-phosphate 3-epimerase: SCATT_53520.
5. From the product of step 3: D-Ribulose 5-phosphate <=> D-Ribose 5-phosphate. D-Ribose 5-phosphate <=> D-Ribulose 5-phosphate (R01056, EC 5.3.1.6). Catalysed by ribose 5-phosphate isomerase B: SCATT_17430, SCATT_39380.
6. D-Ribose 5-phosphate + D-Xylulose 5-phosphate <=> Sedoheptulose 7-phosphate + D-Glyceraldehyde 3-phosphate. Sedoheptulose 7-phosphate + D-Glyceraldehyde 3-phosphate <=> D-Ribose 5-phosphate + D-Xylulose 5-phosphate (R01641, EC 2.2.1.1). Catalysed by transketolase: SCATT_10910, SCATT_49760.
7. Sedoheptulose 7-phosphate + D-Glyceraldehyde 3-phosphate <=> D-Erythrose 4-phosphate + D-Fructose 6-phosphate (R08575, EC 2.2.1.2). Catalysed by transaldolase: SCATT_10920.
8. D-Erythrose 4-phosphate + D-Xylulose 5-phosphate <=> D-Fructose 6-phosphate + D-Glyceraldehyde 3-phosphate. D-Fructose 6-phosphate + D-Glyceraldehyde 3-phosphate <=> D-Erythrose 4-phosphate + D-Xylulose 5-phosphate (R01067, EC 2.2.1.1). Catalysed by transketolase: SCATT_10910, SCATT_49760.
9. D-Fructose 6-phosphate <=> alpha-D-Glucose 6-phosphate. alpha-D-Glucose 6-phosphate <=> D-Fructose 6-phosphate (R13199, EC 5.3.1.9). Catalysed by glucose-6-phosphate isomerase: SCATT_23160.
10. alpha-D-Glucose 6-phosphate <=> beta-D-Glucose 6-phosphate (R02739, EC 5.3.1.9). Catalysed by glucose-6-phosphate isomerase: SCATT_23160.

Glycolysis (Embden-Meyerhof pathway), glucose => pyruvate (module M00001, complete in this genome)
1. alpha-D-Glucose => alpha-D-Glucose 6-phosphate. ATP + alpha-D-Glucose <=> ADP + alpha-D-Glucose 6-phosphate (R01786, EC 2.7.1.2). Catalysed by glucokinase: SCATT_08100, SCATT_12540, SCATT_24400, SCATT_47990, SCATT_p03160. Alternatively: Polyphosphate + alpha-D-Glucose <=> Polyphosphate + alpha-D-Glucose 6-phosphate (R02189, EC 2.7.1.63). Catalysed by polyphosphate glucokinase: SCATT_39070.
2. alpha-D-Glucose 6-phosphate <=> D-Fructose 6-phosphate. Reaction R13199 (SCATT_23160), as in step 9 of module M00004.
3. D-Fructose 6-phosphate => D-Fructose 1,6-bisphosphate. ATP + D-Fructose 6-phosphate <=> ADP + D-Fructose 1,6-bisphosphate (R00756, EC 2.7.1.11). Catalysed by ATP-dependent phosphofructokinase / diphosphate-dependent phosphofructokinase: SCATT_03410, SCATT_12470, SCATT_42340.
4. D-Fructose 1,6-bisphosphate <=> Glycerone phosphate + D-Glyceraldehyde 3-phosphate (R01068, EC 4.1.2.13). Catalysed by fructose-bisphosphate aldolase, class II: SCATT_24430, SCATT_33160, SCATT_p12900.
5. Glycerone phosphate <=> D-Glyceraldehyde 3-phosphate. D-Glyceraldehyde 3-phosphate <=> Glycerone phosphate (R01015, EC 5.3.1.1). Catalysed by triosephosphate isomerase (TIM): SCATT_10990.
6. D-Glyceraldehyde 3-phosphate <=> 3-Phospho-D-glyceroyl phosphate. D-Glyceraldehyde 3-phosphate + Orthophosphate + NAD+ <=> 3-Phospho-D-glyceroyl phosphate + NADH + H+ (R01061, EC 1.2.1.12). Catalysed by glyceraldehyde 3-phosphate dehydrogenase (phosphorylating): SCATT_11010, SCATT_52170, SCATT_p02820.
7. 3-Phospho-D-glyceroyl phosphate <=> 3-Phospho-D-glycerate. ATP + 3-Phospho-D-glycerate <=> ADP + 3-Phospho-D-glyceroyl phosphate (R01512, EC 2.7.2.3). Catalysed by phosphoglycerate kinase: SCATT_11000.
8. 3-Phospho-D-glycerate <=> 2-Phospho-D-glycerate. 2-Phospho-D-glycerate <=> 3-Phospho-D-glycerate (R01518, EC 5.4.2.11). Catalysed by 2,3-bisphosphoglycerate-dependent phosphoglycerate mutase: SCATT_24830.
9. 2-Phospho-D-glycerate <=> Phosphoenolpyruvate. 2-Phospho-D-glycerate <=> Phosphoenolpyruvate + H2O (R00658, EC 4.2.1.11). Catalysed by enolase 1/2/3: SCATT_20970.
10. Phosphoenolpyruvate => Pyruvate. ATP + Pyruvate <=> ADP + Phosphoenolpyruvate (R00200, EC 2.7.1.40). Catalysed by pyruvate kinase: SCATT_11370, SCATT_42310.

Citrate cycle (TCA cycle, Krebs cycle) (module M00009, complete in this genome)
1. Acetyl-CoA + Oxaloacetate <=> Citrate. Citrate + CoA <=> Acetyl-CoA + H2O + Oxaloacetate (R00351, EC 2.3.3.1). Catalysed by citrate synthase: SCATT_08610, SCATT_08630, SCATT_18310, SCATT_23850.
2. Citrate => Isocitrate. Citrate <=> cis-Aconitate + H2O (R01325, EC 4.2.1.3). Catalysed by aconitate hydratase: SCATT_46620. Then: Isocitrate <=> cis-Aconitate + H2O (R01900, EC 4.2.1.3). Catalysed by aconitate hydratase: SCATT_46620. Alternatively: Citrate <=> Isocitrate (R01324, EC 4.2.1.3). Catalysed by aconitate hydratase: SCATT_46620.
3. Isocitrate => 2-Oxoglutarate. Isocitrate + NADP+ <=> Oxalosuccinate + NADPH + H+ (R01899, EC 1.1.1.42). Catalysed by isocitrate dehydrogenase: SCATT_p06340. Then: Oxalosuccinate <=> 2-Oxoglutarate + CO2 (R00268, EC 1.1.1.42). Catalysed by isocitrate dehydrogenase: SCATT_p06340. Alternatively: Isocitrate + NADP+ <=> 2-Oxoglutarate + CO2 + NADPH + H+ (R00267, EC 1.1.1.42). Catalysed by isocitrate dehydrogenase: SCATT_p06340.
4. 2-Oxoglutarate + Enzyme N6-(lipoyl)lysine => [Dihydrolipoyllysine-residue succinyltransferase] S-succinyldihydrolipoyllysine. 2-Oxoglutarate + Thiamin diphosphate <=> 3-Carboxy-1-hydroxypropyl-ThPP + CO2 (R00621, EC 1.2.4.2). Catalysed by multifunctional 2-oxoglutarate metabolism enzyme: SCATT_41150. Then: 3-Carboxy-1-hydroxypropyl-ThPP + Enzyme N6-(lipoyl)lysine <=> [Dihydrolipoyllysine-residue succinyltransferase] S-succinyldihydrolipoyllysine + Thiamin diphosphate (R03316, EC 1.2.4.2). Catalysed by multifunctional 2-oxoglutarate metabolism enzyme: SCATT_41150. Alternatively: 2-Oxoglutarate + Enzyme N6-(lipoyl)lysine <=> [Dihydrolipoyllysine-residue succinyltransferase] S-succinyldihydrolipoyllysine + CO2 (R01700, EC 1.2.4.2). Catalysed by multifunctional 2-oxoglutarate metabolism enzyme: SCATT_41150.
5. [Dihydrolipoyllysine-residue succinyltransferase] S-succinyldihydrolipoyllysine => Succinyl-CoA + Enzyme N6-(dihydrolipoyl)lysine. Succinyl-CoA + Enzyme N6-(dihydrolipoyl)lysine <=> CoA + [Dihydrolipoyllysine-residue succinyltransferase] S-succinyldihydrolipoyllysine (R02570, EC 2.3.1.61). Catalysed by 2-oxoglutarate dehydrogenase E2 component (dihydrolipoamide succinyltransferase): SCATT_p02480; multifunctional 2-oxoglutarate metabolism enzyme: SCATT_41150.
6. Enzyme N6-(dihydrolipoyl)lysine => Enzyme N6-(lipoyl)lysine. Enzyme N6-(dihydrolipoyl)lysine + NAD+ <=> Enzyme N6-(lipoyl)lysine + NADH + H+ (R07618, EC 1.8.1.4). Catalysed by dihydrolipoyl dehydrogenase: SCATT_01230, SCATT_13010.
  Alternative to steps 4-5: 2-Oxoglutarate <=> Succinyl-CoA. 2 Reduced ferredoxin + Succinyl-CoA + CO2 + 2 H+ <=> 2 Oxidized ferredoxin + 2-Oxoglutarate + CoA (R01197, EC 1.2.7.11, 1.2.7.3). Catalysed by 2-oxoglutarate/2-oxoacid ferredoxin oxidoreductase subunit alpha: SCATT_34940; 2-oxoglutarate/2-oxoacid ferredoxin oxidoreductase subunit beta: SCATT_34930.
7. Succinyl-CoA <=> Succinate. ATP + Succinate + CoA <=> ADP + Orthophosphate + Succinyl-CoA (R00405, EC 6.2.1.5). Catalysed by succinyl-CoA synthetase alpha subunit: SCATT_36930; succinyl-CoA synthetase beta subunit: SCATT_36920.
8. Succinate <=> Fumarate. Quinone + Succinate <=> Hydroquinone + Fumarate (R02164, EC 1.3.5.1). Catalysed by succinate dehydrogenase flavoprotein subunit: SCATT_37470, SCATT_39440, SCATT_50830; succinate dehydrogenase iron-sulfur subunit: SCATT_37460, SCATT_39430, SCATT_50820; succinate dehydrogenase cytochrome b subunit: SCATT_37490, SCATT_50840; succinate dehydrogenase membrane anchor subunit: SCATT_37480.
9. Fumarate <=> (S)-Malate. (S)-Malate <=> Fumarate + H2O (R01082, EC 4.2.1.2). Catalysed by fumarate hydratase, class I: SCATT_38980; fumarate hydratase, class II: SCATT_38970.
10. (S)-Malate <=> Oxaloacetate. (S)-Malate + NAD+ <=> Oxaloacetate + NADH + H+ (R00342, EC 1.1.1.37). Catalysed by malate dehydrogenase: SCATT_37030.

Glycine cleavage system (module M00621, complete in this genome)
1. Glycine + Lipoylprotein <=> [Protein]-S8-aminomethyldihydrolipoyllysine + CO2 (R03425, EC 1.4.4.2). Catalysed by glycine cleavage system P protein (glycine dehydrogenase): SCATT_07130.
2. [Protein]-S8-aminomethyldihydrolipoyllysine + Tetrahydrofolate <=> Dihydrolipoylprotein + 5,10-Methylenetetrahydrofolate + Ammonia (R04125, EC 2.1.2.10). Catalysed by glycine cleavage system T protein (aminomethyltransferase): SCATT_42890.
3. Dihydrolipoylprotein => Lipoylprotein. Dihydrolipoylprotein + NAD+ <=> Lipoylprotein + NADH + H+ (R03815, EC 1.8.1.4). Catalysed by dihydrolipoyl dehydrogenase: SCATT_01230, SCATT_13010.
4. From the substrate of step 2: Glycine + Tetrahydrofolate => Ammonia + 5,10-Methylenetetrahydrofolate. Glycine + Tetrahydrofolate + NAD+ <=> 5,10-Methylenetetrahydrofolate + Ammonia + CO2 + NADH + H+ (R01221, EC 1.4.1.27). Catalysed by glycine cleavage system P protein (glycine dehydrogenase): SCATT_07130; dihydrolipoyl dehydrogenase: SCATT_01230, SCATT_13010; glycine cleavage system T protein (aminomethyltransferase): SCATT_42890; glycine cleavage system H protein: SCATT_42880.

Serine biosynthesis, glycerate-3P => serine (module M00020, complete in this genome)
1. 3-Phospho-D-glycerate => 3-Phosphonooxypyruvate. 3-Phospho-D-glycerate + NAD+ <=> 3-Phosphonooxypyruvate + NADH + H+ (R01513, EC 1.1.1.95). Catalysed by D-3-phosphoglycerate dehydrogenase / 2-oxoglutarate reductase: SCATT_43270.
2. 3-Phosphonooxypyruvate => O-Phospho-L-serine. O-Phospho-L-serine + 2-Oxoglutarate <=> 3-Phosphonooxypyruvate + L-Glutamate (R04173, EC 2.6.1.52). Catalysed by phosphoserine aminotransferase: SCATT_23870.
3. O-Phospho-L-serine => L-Serine. O-Phospho-L-serine + H2O <=> L-Serine + Orthophosphate (R00582, EC 3.1.3.3). Catalysed by phosphoserine phosphatase: SCATT_10010, SCATT_31630.

Phosphate acetyltransferase-acetate kinase pathway, acetyl-CoA => acetate (module M00579, complete in this genome)
1. Acetyl-CoA <=> Acetyl phosphate. Acetyl-CoA + Orthophosphate <=> CoA + Acetyl phosphate (R00230, EC 2.3.1.8). Catalysed by phosphate acetyltransferase: SCATT_42320.
2. Acetyl phosphate <=> Acetate. ATP + Acetate <=> ADP + Acetyl phosphate (R00315, EC 2.7.2.1). Catalysed by acetate kinase: SCATT_42330.

Reductive pentose phosphate cycle (Calvin cycle) (module M00165, partly present)
1. CO2 + D-Ribulose 1,5-bisphosphate => 3-Phospho-D-glycerate. Reaction R00024. No gene is listed for this step.
2. 3-Phospho-D-glycerate <=> 3-Phospho-D-glyceroyl phosphate. Reaction R01512 (SCATT_11000), as in step 7 of module M00001.
3. 3-Phospho-D-glyceroyl phosphate <=> D-Glyceraldehyde 3-phosphate. Reaction R01061 (SCATT_11010, SCATT_52170, SCATT_p02820), as in step 6 of module M00001.
4. D-Glyceraldehyde 3-phosphate <=> Glycerone phosphate. Reaction R01015 (SCATT_10990), as in step 5 of module M00001.
5. D-Glyceraldehyde 3-phosphate + Glycerone phosphate <=> D-Fructose 1,6-bisphosphate. Reaction R01068 (SCATT_24430, SCATT_33160, SCATT_p12900), as in step 4 of module M00001.
6. D-Fructose 1,6-bisphosphate => D-Fructose 6-phosphate. D-Fructose 1,6-bisphosphate + H2O <=> D-Fructose 6-phosphate + Orthophosphate (R00762, EC 3.1.3.11). Catalysed by fructose-1,6-bisphosphatase II: SCATT_39010.
7. D-Fructose 6-phosphate + D-Glyceraldehyde 3-phosphate <=> D-Erythrose 4-phosphate + D-Xylulose 5-phosphate. Reaction R01067 (SCATT_10910, SCATT_49760), as in step 8 of module M00004.
8. D-Erythrose 4-phosphate + Glycerone phosphate => Sedoheptulose 1,7-bisphosphate. Sedoheptulose 1,7-bisphosphate <=> Glycerone phosphate + D-Erythrose 4-phosphate (R01829, EC 4.1.2.13). Catalysed by fructose-bisphosphate aldolase, class II: SCATT_24430, SCATT_33160, SCATT_p12900.
9. From the product of step 7: D-Erythrose 4-phosphate + D-Fructose 6-phosphate <=> Sedoheptulose 7-phosphate + D-Glyceraldehyde 3-phosphate. Reaction R08575 (SCATT_10920), as in step 7 of module M00004.
10. From the product of step 8: Sedoheptulose 1,7-bisphosphate => Sedoheptulose 7-phosphate. Reaction R01845. No gene is listed for this step.
11. Sedoheptulose 7-phosphate + D-Glyceraldehyde 3-phosphate <=> D-Ribose 5-phosphate + D-Xylulose 5-phosphate. Reaction R01641 (SCATT_10910, SCATT_49760), as in step 6 of module M00004.
12. D-Ribose 5-phosphate <=> D-Ribulose 5-phosphate. Reaction R01056 (SCATT_17430, SCATT_39380), as in step 5 of module M00004.
13. From the product of step 11: D-Xylulose 5-phosphate <=> D-Ribulose 5-phosphate. Reaction R01529 (SCATT_53520), as in step 4 of module M00004.
14. D-Ribulose 5-phosphate => D-Ribulose 1,5-bisphosphate. Reaction R01523. No gene is listed for this step.

Reductive citrate cycle (Arnon-Buchanan cycle) (module M00173, partly present)
1. Acetyl-CoA <=> Pyruvate. 2 Reduced ferredoxin + Acetyl-CoA + CO2 + 2 H+ <=> 2 Oxidized ferredoxin + Pyruvate + CoA (R01196, EC 1.2.7.11). Catalysed by 2-oxoglutarate/2-oxoacid ferredoxin oxidoreductase subunit alpha: SCATT_34940; 2-oxoglutarate/2-oxoacid ferredoxin oxidoreductase subunit beta: SCATT_34930.
2. Pyruvate => Phosphoenolpyruvate. ATP + Pyruvate + Orthophosphate <=> AMP + Phosphoenolpyruvate + Diphosphate (R00206, EC 2.7.9.1). Catalysed by pyruvate, orthophosphate dikinase: SCATT_15600.
3. Phosphoenolpyruvate => Oxaloacetate. Orthophosphate + Oxaloacetate <=> H2O + Phosphoenolpyruvate + CO2 (R00345, EC 4.1.1.31). Catalysed by phosphoenolpyruvate carboxylase: SCATT_21130.
4. Oxaloacetate <=> (S)-Malate. Reaction R00342 (SCATT_37030), as in step 10 of module M00009.
5. (S)-Malate <=> Fumarate. Reaction R01082 (SCATT_38980, SCATT_38970), as in step 9 of module M00009.
6. Fumarate <=> Succinate. Reaction R02164 (SCATT_37470, SCATT_39440, SCATT_50830, SCATT_37460, SCATT_39430, SCATT_50820, SCATT_37490, SCATT_50840, SCATT_37480), as in step 8 of module M00009.
7. Succinate <=> Succinyl-CoA. Reaction R00405 (SCATT_36930, SCATT_36920), as in step 7 of module M00009.
8. Succinyl-CoA <=> 2-Oxoglutarate. Reaction R01197 (SCATT_34940, SCATT_34930), as in the alternative to steps 4-5 of module M00009.
9. 2-Oxoglutarate <=> Isocitrate. Reaction R00267 (SCATT_p06340), as in step 3 of module M00009.
10. Isocitrate => cis-Aconitate. Reaction R01900 (SCATT_46620), as in step 2 of module M00009.
11. cis-Aconitate => Citrate. Reaction R01325 (SCATT_46620), as in step 2 of module M00009.
12. Citrate => (3S)-Citryl-CoA. Reaction R01322. No gene is listed for this step.
13. (3S)-Citryl-CoA => Oxaloacetate + Acetyl-CoA. Reaction R00354. No gene is listed for this step.

Formaldehyde assimilation, serine pathway (module M00346, partly present)
1. Glycine => L-Serine. 5,10-Methylenetetrahydrofolate + Glycine + H2O <=> Tetrahydrofolate + L-Serine (R00945, EC 2.1.2.1). Catalysed by glycine hydroxymethyltransferase: SCATT_37390, SCATT_41740, SCATT_42870.
2. L-Serine => Hydroxypyruvate. Reaction R00588. No gene is listed for this step.
3. Hydroxypyruvate => D-Glycerate. Reaction R01388. No gene is listed for this step.
4. D-Glycerate => 2-Phospho-D-glycerate. Reaction R08572. No gene is listed for this step.
5. 2-Phospho-D-glycerate <=> Phosphoenolpyruvate. Reaction R00658 (SCATT_20970), as in step 9 of module M00001.
6. Phosphoenolpyruvate => Oxaloacetate. Reaction R00345 (SCATT_21130), as in step 3 of module M00173.
7. Oxaloacetate <=> (S)-Malate. Reaction R00342 (SCATT_37030), as in step 10 of module M00009.
8. (S)-Malate => L-Malyl-CoA. Reaction R01256. No gene is listed for this step.
9. L-Malyl-CoA <=> Glyoxylate. L-Malyl-CoA <=> Acetyl-CoA + Glyoxylate (R00473, EC 4.1.3.24). Catalysed by malyl-CoA/(S)-citramalyl-CoA lyase: SCATT_43520.
10. Glyoxylate => Glycine. Reaction R00588. No gene is listed for this step.

Semi-phosphorylative Entner-Doudoroff pathway, gluconate => glycerate-3P (module M00308, partly present)
1. D-Gluconic acid => 2-Dehydro-3-deoxy-D-gluconate. Reaction R01538. No gene is listed for this step.
2. 2-Dehydro-3-deoxy-D-gluconate => 2-Dehydro-3-deoxy-6-phospho-D-gluconate. ATP + 2-Dehydro-3-deoxy-D-gluconate <=> ADP + 2-Dehydro-3-deoxy-6-phospho-D-gluconate (R01541, EC 2.7.1.45). Catalysed by 2-dehydro-3-deoxygluconokinase: SCATT_38550, SCATT_47840.
3. 2-Dehydro-3-deoxy-6-phospho-D-gluconate <=> D-Glyceraldehyde 3-phosphate + Pyruvate (R05605, EC 4.1.2.14). Catalysed by 2-dehydro-3-deoxyphosphogluconate aldolase / (4S)-4-hydroxy-2-oxoglutarate aldolase: SCATT_13880, SCATT_47850.
4. D-Glyceraldehyde 3-phosphate <=> 3-Phospho-D-glyceroyl phosphate. Reaction R01061 (SCATT_11010, SCATT_52170, SCATT_p02820), as in step 6 of module M00001.
5. 3-Phospho-D-glyceroyl phosphate <=> 3-Phospho-D-glycerate. Reaction R01512 (SCATT_11000), as in step 7 of module M00001.

Propanoyl-CoA metabolism, propanoyl-CoA => succinyl-CoA (module M00741, partly present)
1. Propanoyl-CoA => (S)-Methylmalonyl-CoA. ATP + Propanoyl-CoA + HCO3- <=> ADP + Orthophosphate + (S)-Methylmalonyl-CoA (R01859, EC 6.4.1.3). Catalysed by propionyl-CoA carboxylase beta subunit: SCATT_00630; acetyl-CoA/propionyl-CoA/long-chain acyl-CoA carboxylase, biotin carboxylase, biotin carboxyl carrier protein: SCATT_38040; acetyl-CoA/propionyl-CoA carboxylase carboxyl transferase subunit: SCATT_p14440; propionyl-CoA/long-chain acyl-CoA carboxylase carboxyl transferase subunit: SCATT_38090; acyl-CoA carboxylase epsilon subunit: SCATT_38080.
2. (S)-Methylmalonyl-CoA => (R)-Methylmalonyl-CoA. (R)-Methylmalonyl-CoA <=> (S)-Methylmalonyl-CoA (R02765, EC 5.1.99.1). Catalysed by methylmalonyl-CoA/ethylmalonyl-CoA epimerase: SCATT_42040.
3. (R)-Methylmalonyl-CoA <=> Succinyl-CoA (R00833, EC 5.4.99.2). Catalysed by methylmalonyl-CoA mutase, N-terminal domain: SCATT_37520.

Further reactions
  Acetyl-CoA => Malonyl-CoA. ATP + Acetyl-CoA + HCO3- <=> ADP + Orthophosphate + Malonyl-CoA (R00742, EC 6.4.1.2). Catalysed by acetyl-CoA carboxylase, biotin carboxylase subunit: SCATT_50250; acetyl-CoA carboxylase biotin carboxyl carrier protein: SCATT_50240; acetyl-CoA/propionyl-CoA/long-chain acyl-CoA carboxylase, biotin carboxylase, biotin carboxyl carrier protein: SCATT_38040; acetyl-CoA/propionyl-CoA carboxylase carboxyl transferase subunit: SCATT_p14440.
  3-Hydroxypropionyl-CoA => Propenoyl-CoA. 3-Hydroxypropionyl-CoA <=> Propenoyl-CoA + H2O (R03045, EC 4.2.1.17). Catalysed by 3-hydroxyacyl-CoA dehydrogenase / enoyl-CoA hydratase / 3-hydroxybutyryl-CoA epimerase: SCATT_50990.
  Propanoyl-CoA <=> L-erythro-3-Methylmalyl-CoA. Propanoyl-CoA + Glyoxylate <=> L-erythro-3-Methylmalyl-CoA (R00934, EC 4.1.3.24). Catalysed by malyl-CoA/(S)-citramalyl-CoA lyase: SCATT_43520.
  (3S)-Citramalyl-CoA <=> Acetyl-CoA + Pyruvate (R00237, EC 4.1.3.25). Catalysed by malyl-CoA/(S)-citramalyl-CoA lyase: SCATT_43520.
  Crotonoyl-CoA <=> (S)-3-Hydroxybutanoyl-CoA. (S)-3-Hydroxybutanoyl-CoA <=> Crotonoyl-CoA + H2O (R03026, EC 4.2.1.17). Catalysed by 3-hydroxyacyl-CoA dehydrogenase / enoyl-CoA hydratase / 3-hydroxybutyryl-CoA epimerase: SCATT_50990.
  (S)-3-Hydroxybutanoyl-CoA <=> Acetoacetyl-CoA. (S)-3-Hydroxybutanoyl-CoA + NAD+ <=> Acetoacetyl-CoA + NADH + H+ (R01975, EC 1.1.1.35). Catalysed by 3-hydroxyacyl-CoA dehydrogenase / enoyl-CoA hydratase / 3-hydroxybutyryl-CoA epimerase: SCATT_50990.
  Acetoacetyl-CoA <=> Acetyl-CoA. 2 Acetyl-CoA <=> CoA + Acetoacetyl-CoA (R00238, EC 2.3.1.16, 2.3.1.9). Catalysed by acetyl-CoA C-acetyltransferase: SCATT_07530, SCATT_14460, SCATT_20820, SCATT_34530, SCATT_42050, SCATT_50980, SCATT_56210, SCATT_p04330.
  (2S)-Ethylmalonyl-CoA <=> (2R)-Ethylmalonyl-CoA (R09979, EC 5.1.99.1). Catalysed by methylmalonyl-CoA/ethylmalonyl-CoA epimerase: SCATT_42040.
  (2R)-Ethylmalonyl-CoA <=> (2S)-Methylsuccinyl-CoA (R09292, EC 5.4.99.63). Catalysed by ethylmalonyl-CoA mutase: SCATT_48520.
  Hydrogen peroxide => Oxygen. 2 Hydrogen peroxide <=> Oxygen + 2 H2O (R00009, EC 1.11.1.6). Catalysed by catalase: SCATT_02800, SCATT_40610, SCATT_47640.
  (S)-Malate <=> Pyruvate. (S)-Malate + NAD+ <=> Pyruvate + CO2 + NADH + H+ (R00214, EC 1.1.1.38). Catalysed by malate dehydrogenase (oxaloacetate-decarboxylating): SCATT_19660, SCATT_41020.
  Acetate => Acetyl-CoA. ATP + Acetate + CoA <=> AMP + Diphosphate + Acetyl-CoA (R00235, EC 6.2.1.1). Catalysed by acetyl-CoA synthetase: SCATT_28630, SCATT_47620.
  10-Formyltetrahydrofolate => 5,10-Methenyltetrahydrofolate. 5,10-Methenyltetrahydrofolate + H2O <=> 10-Formyltetrahydrofolate + H+ (R01655, EC 3.5.4.9). Catalysed by methylenetetrahydrofolate dehydrogenase (NADP+) / methenyltetrahydrofolate cyclohydrolase: SCATT_36990, SCATT_56640; methenyltetrahydrofolate cyclohydrolase: SCATT_56650.
  5,10-Methenyltetrahydrofolate => 5,10-Methylenetetrahydrofolate. 5,10-Methylenetetrahydrofolate + NADP+ <=> 5,10-Methenyltetrahydrofolate + NADPH (R01220, EC 1.5.1.5). Catalysed by methylenetetrahydrofolate dehydrogenase (NADP+) / methenyltetrahydrofolate cyclohydrolase: SCATT_36990, SCATT_56640.
  5,10-Methylenetetrahydrofolate => 5-Methyltetrahydrofolate. 5-Methyltetrahydrofolate + NAD+ <=> 5,10-Methylenetetrahydrofolate + NADH + H+ (R07168, EC 1.5.1.54). Catalysed by methylenetetrahydrofolate reductase (NADH): SCATT_12240.
  Propanoyl-CoA => Propenoyl-CoA. Propanoyl-CoA + Oxygen <=> Propenoyl-CoA + Hydrogen peroxide (R12356, EC 1.3.3.6). Catalysed by acyl-CoA oxidase: SCATT_p05130.
  3-Oxopropanoate => Acetyl-CoA. 3-Oxopropanoate + CoA + NAD+ <=> Acetyl-CoA + CO2 + NADH + H+ (R00705, EC 1.2.1.18, 1.2.1.27). Catalysed by malonate-semialdehyde dehydrogenase (acetylating) / methylmalonate-semialdehyde dehydrogenase: SCATT_44650.
  3-Oxopropanoate => Acetyl-CoA. 3-Oxopropanoate + CoA + NADP+ <=> Acetyl-CoA + CO2 + NADPH + H+ (R00706, EC 1.2.1.18). Catalysed by malonate-semialdehyde dehydrogenase (acetylating) / methylmalonate-semialdehyde dehydrogenase: SCATT_44650.
  O-Acetyl-L-serine + Hydrogen sulfide => L-Cysteine. O-Acetyl-L-serine + Hydrogen sulfide <=> L-Cysteine + Acetate (R00897, EC 2.5.1.47). Catalysed by cysteine synthase: SCATT_07880, SCATT_52110.
  D-Ribose 5-phosphate <=> 5-Phospho-alpha-D-ribose 1-diphosphate. ATP + D-Ribose 5-phosphate <=> AMP + 5-Phospho-alpha-D-ribose 1-diphosphate (R01049, EC 2.7.6.1). Catalysed by ribose-phosphate pyrophosphokinase: SCATT_21160.
  L-Glutamate => L-threo-3-Methylaspartate. L-threo-3-Methylaspartate <=> L-Glutamate (R00262, EC 5.4.99.1). Catalysed by methylaspartate mutase sigma subunit: SCATT_p03540; methylaspartate mutase epsilon subunit: SCATT_p03530.
  (Z)-But-2-ene-1,2,3-tricarboxylate <=> (2S,3R)-3-Hydroxybutane-1,2,3-tricarboxylate. (2S,3R)-3-Hydroxybutane-1,2,3-tricarboxylate <=> (Z)-But-2-ene-1,2,3-tricarboxylate + H2O (R04425, EC 4.2.1.99). Catalysed by aconitate hydratase A / 2-methylisocitrate dehydratase: SCATT_46620.
  (S)-Malate <=> Acetyl-CoA + Glyoxylate. (S)-Malate + CoA <=> Acetyl-CoA + H2O + Glyoxylate (R00472, EC 2.3.3.9). Catalysed by malate synthase: SCATT_47770.
  Pyruvate => Acetyl-CoA. Pyruvate + CoA + NAD+ <=> Acetyl-CoA + CO2 + NADH + H+ (R00209, EC 1.2.1.104). Catalysed by pyruvate dehydrogenase E1 component subunit alpha: SCATT_44200; pyruvate dehydrogenase E1 component subunit beta: SCATT_44180; pyruvate dehydrogenase E1 component: SCATT_14820; dihydrolipoyl dehydrogenase: SCATT_01230, SCATT_13010; pyruvate dehydrogenase E2 component (dihydrolipoyllysine-residue acetyltransferase): SCATT_13020, SCATT_44190.
  Butanoyl-CoA => Crotonoyl-CoA. Butanoyl-CoA + FAD <=> FADH2 + Crotonoyl-CoA (R01175, EC 1.3.3.6). Catalysed by acyl-CoA oxidase: SCATT_p05130.
  Crotonoyl-CoA => Butanoyl-CoA. Butanoyl-CoA + NADP+ <=> Crotonoyl-CoA + NADPH + H+ (R09738, EC 1.3.1.86). Catalysed by crotonyl-CoA reductase: SCATT_01300, SCATT_32610, SCATT_48530, SCATT_57510.
  (S)-3-Hydroxybutanoyl-CoA <=> Acetoacetyl-CoA. (S)-3-Hydroxybutanoyl-CoA + NADP+ <=> Acetoacetyl-CoA + NADPH + H+ (R01976, EC 1.1.1.157). Catalysed by 3-hydroxybutyryl-CoA dehydrogenase: SCATT_30530, SCATT_41900, SCATT_48550, SCATT_52050, SCATT_p03940, SCATT_p14340.
  2-Oxoglutarate => Succinyl-CoA. 2-Oxoglutarate + CoA + NAD+ <=> Succinyl-CoA + CO2 + NADH + H+ (R08549, EC 1.2.1.105). Catalysed by dihydrolipoyl dehydrogenase: SCATT_01230, SCATT_13010; 2-oxoglutarate dehydrogenase E2 component (dihydrolipoamide succinyltransferase): SCATT_p02480; multifunctional 2-oxoglutarate metabolism enzyme: SCATT_41150.
  alpha-D-Glucose 6-phosphate <=> beta-D-Fructose 6-phosphate (R02740, EC 5.3.1.9). Catalysed by glucose-6-phosphate isomerase: SCATT_23160.
  L-Serine => Ammonia + Pyruvate. L-Serine <=> Pyruvate + Ammonia (R00220, EC 4.3.1.17, 4.3.1.19). Catalysed by L-serine dehydratase: SCATT_42860; threonine dehydratase: SCATT_38290.
  Formate => CO2. Formate + NAD+ <=> H+ + CO2 + NADH (R00519, EC 1.17.1.9). Catalysed by formate dehydrogenase major subunit: SCATT_54510; formate dehydrogenase iron-sulfur subunit: SCATT_54530.
  D-Gluconic acid => 6-Phospho-D-gluconate. ATP + D-Gluconic acid <=> ADP + 6-Phospho-D-gluconate (R01737, EC 2.7.1.12). Catalysed by gluconokinase: SCATT_08910.
  Formaldehyde => Formate. Formaldehyde + NAD+ + H2O <=> Formate + NADH + H+ (R00604, EC 1.2.1.46). Catalysed by glutathione-independent formaldehyde dehydrogenase: SCATT_02780.
  Formaldehyde => Formate. S-(Hydroxymethyl)glutathione + NAD+ <=> S-Formylglutathione + NADH + H+ (R06983, EC 1.1.1.284). Catalysed by S-(hydroxymethyl)glutathione dehydrogenase / alcohol dehydrogenase: SCATT_09170, SCATT_13950.

Other genes on the map
  SCATT_57280: methylisocitrate lyase [K03417; EC 4.1.3.30]
  SCATT_02750: Orf33 [K22969; EC 1.1.1.47]

Modules complete in this genome
  Serine biosynthesis, glycerate-3P => serine (M00020)
  Citrate cycle, first carbon oxidation, oxaloacetate => 2-oxoglutarate (M00010)
  Citrate cycle, second carbon oxidation, 2-oxoglutarate => oxaloacetate (M00011)
  Glycolysis, core module involving three-carbon compounds (M00002)
  Pentose phosphate pathway (Pentose phosphate cycle) (M00004)
  PRPP biosynthesis, ribose-5P => PRPP (M00005)
  Pentose phosphate pathway, oxidative phase, glucose-6P => ribulose-5P (M00006)
  Glycolysis (Embden-Meyerhof pathway), glucose => pyruvate (M00001)
  Pentose phosphate pathway, non-oxidative phase, fructose-6P => ribose-5P (M00007)
  Citrate cycle (TCA cycle, Krebs cycle) (M00009)
  Glycine cleavage system (M00621)
  Phosphate acetyltransferase-acetate kinase pathway, acetyl-CoA => acetate (M00579)
  CAM (Crassulacean acid metabolism), dark (M00168)
  Pyruvate oxidation, pyruvate => acetyl-CoA (M00307)
